Folate biosynthesis in an organism or community that the file does not name
Subsystem of Bdivergens1802A (maureencarey/paradigm), a genome-scale metabolic model of an organism or community that the file does not name. It holds 3 reactions and 1 gene.
The model file names no subsystems; reactions are grouped by the subsystem or pathway that their identifiers have in BiGG, VMH, KEGG or MetaCyc, so a group may be only a fragment of its pathway.

1. Dihydrofolate:NAD+ oxidoreductase (DHFOR), EC 1.5.1.3
   Folate + H+ + Nicotinamide adenine dinucleotide - reduced → 7,8-Dihydrofolate + Nicotinamide adenine dinucleotide  (cytosol)
   Genes: Bdiv_030660-t42_1-p1

2. 5,6,7,8-Tetrahydrofolate:NAD+ oxidoreductase (THFOR1), EC 1.5.1.3
   Folate + 2 H+ + 2 Nicotinamide adenine dinucleotide - reduced → 2 Nicotinamide adenine dinucleotide + 5,6,7,8-Tetrahydrofolate  (cytosol)
   Genes: Bdiv_030660-t42_1-p1

3. 5,6,7,8-Tetrahydrofolate:NADP+ oxidoreductase (THFOR2), EC 1.5.1.3
   Folate + 2 H+ + 2 Nicotinamide adenine dinucleotide phosphate - reduced → 2 Nicotinamide adenine dinucleotide phosphate + 5,6,7,8-Tetrahydrofolate  (cytosol)
   Genes: Bdiv_030660-t42_1-p1